vitamin E biosynthesis (tocopherols) in an organism or community that the file does not name
Subsystem of Andres (Talon-Jost/SynCom), a genome-scale metabolic model of an organism or community that the file does not name. It holds 4 reactions and 2 genes.

1. Phenylpyruvate:oxygen oxidoreductase (hydroxylating,decarboxylating) (rxn00999_c0), EC 1.13.11.27
   O2 + Phenylpyruvate => CO2 + 2-Hydroxyphenylacetate  (cytosol)
   Genes: gnl_DSMZ_unitig_0_quiver_consensus_3945337_3944267

2. 4-Hydroxyphenylpyruvate:oxygen oxidoreductase (hydroxylating,decarboxylating) (rxn01827_c0), EC 1.13.11.27
   O2 + p-hydroxyphenylpyruvate => CO2 + Homogentisate  (cytosol)
   Genes: gnl_DSMZ_unitig_0_quiver_consensus_3945337_3944267

3. S-adenosyl-L-methionine:gamma-tocopherol 5-O-methyltransferase (rxn05004_c0), EC 2.1.1.95
   S-Adenosyl-L-methionine + gamma-Tocopherol => H+ + S-Adenosyl-homocysteine + Vitamin E  (cytosol)
   Genes: gnl_DSMZ_unitig_0_quiver_consensus_5903833_5905011

4. S-adenosyl-L-methionine:delta-tocopherol 5-O-methyltransferase (rxn07335_c0), EC 2.1.1.95
   S-Adenosyl-L-methionine + delta-Tocopherol => H+ + S-Adenosyl-homocysteine + beta-Tocopherol  (cytosol)
   Genes: gnl_DSMZ_unitig_0_quiver_consensus_5903833_5905011

Genes: gnl_DSMZ_unitig_0_quiver_consensus_3945337_3944267, gnl_DSMZ_unitig_0_quiver_consensus_5903833_5905011